One subsystem of iAH991 (opencobra/cobratoolbox), a genome-scale metabolic model of Bacteroides thetaiotaomicron VPI-5482: 8 reactions and 34 genes.

reaction | equation | compartment | EC | gene rule | PMID
alpha-fucosidase, 3-fucosyllactose (extracellular) | H2O + 3-Fucosyllactose (HMO, PMID:11425797) -> L-Fucose + Lactose | extracellular space | - | (BT_1625 or BT_4136) and ((BT_4134 and BT_4135) or (BT_1630 and BT_1631)) | -
monofucosyl-monosialyl-lacto-N-hexaose degradation by alpha-fucosidase, sialidase, N-acetylglutaminidase and beta-galactosidase (extracellular) | 8 H2O + 2 monofucosyl-monosialyl-lacto-N-hexaose (HMO, PMID: 17002410) -> 2 L-Fucose + 2 N-Acetyl-D-glucosamine + 2 N-Acetylneuraminate + 2 D-Galactose + Lacto-N-neotetraose (HMO, PMID:11425797) + Lacto-N-tetraose (HMO, PMID:11425797) | extracellular space | - | (BT_1625 or BT_4136) and (BT_0455 or BT_2194 or BT_2892) and (BT_1626 or BT_0461) and (BT_1627 or BT_1632 or BT_4132 or BT_0459 or BT_0460 or BT_1038 or BT_1044 or BT_1048 or BT_1051 or BT_4295 or BT_2825) and ((BT_1630 and BT_1631) or (BT_4134 and BT_4135) or (BT_1039 and BT_1040) or (BT_1042 and BT_1043) or (BT_1046 and BT_1047) or (BT_4297 and BT_4298) or (BT_2818 and BT_2819) or (BT_2820 and BT_2821)) | -
Lacto-N-tetraose degradation by beta-galactosidase and N-acetylglucosaminidase, extracellular | 2 H2O + Lacto-N-tetraose (HMO, PMID:11425797) -> Lactose + N-Acetyl-D-glucosamine + D-Galactose | extracellular space | - | (BT_1626 or BT_0461) and (BT_1627 or BT_1632 or BT_4132 or BT_0459 or BT_0460 or BT_1038 or BT_1044 or BT_1048 or BT_1051 or BT_4295 or BT_2825) and ((BT_1630 and BT_1631) or (BT_4134 and BT_4135) or (BT_1039 and BT_1040) or (BT_1042 and BT_1043) or (BT_1046 and BT_1047) or (BT_4297 and BT_4298) or (BT_2818 and BT_2819) or (BT_2820 and BT_2821)) | -
alpha-fucosidase, Lactodifucotetraose (extracellular) | H2O + Lactodifucotetraose (HMO, PMID:11425797) -> 2-Fucosyllactose (HMO, PMID:11425797) + L-Fucose | extracellular space | - | (BT_1625 or BT_4136) and ((BT_4134 and BT_4135) or (BT_1630 and BT_1631)) | -
alpha-fucosidase, 2-fucosyllactose (extracellular) | 2-Fucosyllactose (HMO, PMID:11425797) + H2O -> L-Fucose + Lactose | extracellular space | - | (BT_1625 or BT_4136) and ((BT_4134 and BT_4135) or (BT_1630 and BT_1631)) | -
alpha-fucosidase, Lacto-N-difucohexaose (extracellular) | H2O + Lacto-N-difucohexaose (HMO, PMID:11425797) -> L-Fucose + Lacto-N-fucopentaose (HMO, PMID:11425797) | extracellular space | - | (BT_1625 or BT_4136) and ((BT_4134 and BT_4135) or (BT_1630 and BT_1631)) | -
alpha-fucosidase, Lacto-N-fucopentaose (extracellular) | H2O + Lacto-N-fucopentaose (HMO, PMID:11425797) -> L-Fucose + Lacto-N-tetraose (HMO, PMID:11425797) | extracellular space | - | (BT_1625 or BT_4136) and ((BT_4134 and BT_4135) or (BT_1630 and BT_1631)) | -
sialidase, Sialyllacto-N-tetraose | H2O + Sialyllacto-N-tetraose (HMO, PMID: 17002410) -> N-Acetylneuraminate + Lacto-N-tetraose (HMO, PMID:11425797) | extracellular space | - | BT_0455 or BT_2194 or BT_2892 | -

Genes: BT_1625, BT_4136, BT_4134, BT_4135, BT_1630, BT_1631, BT_0455, BT_2194, BT_2892, BT_1626, BT_0461, BT_1627, BT_1632, BT_4132, BT_0459, BT_0460, BT_1038, BT_1044, BT_1048, BT_1051, BT_4295, BT_2825, BT_1039, BT_1040, BT_1042, BT_1043, BT_1046, BT_1047, BT_4297, BT_4298, BT_2818, BT_2819, BT_2820, BT_2821

Subsystem: HMO Degradation